One subsystem of miBC2022_Anaerotardibacter_muris_CLA_AA_M13-draft (thh32/MiMiC2), a genome-scale metabolic model of an organism or community that the file does not name: 7 reactions and 4 genes.

1. L-Aspartate:2-oxoglutarate aminotransferase, EC 2.6.1.1
   2-Oxoglutarate + L-Aspartate ⇌ Oxaloacetate + L-Glutamate  (cytosol)
   Genes: NODE_1_length_475860_cov_74.251346_368565_367378

2. L-Phenylalanine:2-oxoglutarate aminotransferase, EC 2.6.1.1, 2.6.1.57, 2.6.1.27
   2-Oxoglutarate + L-Phenylalanine ⇌ L-Glutamate + Phenylpyruvate  (cytosol)
   Genes: NODE_1_length_475860_cov_74.251346_22230_23456 or NODE_1_length_475860_cov_74.251346_132536_133687 or NODE_1_length_475860_cov_74.251346_368565_367378 or NODE_2_length_297936_cov_54.711142_53037_54026

3. L-Tyrosine:2-oxoglutarate aminotransferase, EC 2.6.1.57
   2-Oxoglutarate + L-Tyrosine ⇌ L-Glutamate + p-hydroxyphenylpyruvate  (cytosol)
   Genes: NODE_1_length_475860_cov_74.251346_132536_133687 or NODE_1_length_475860_cov_74.251346_368565_367378 or NODE_2_length_297936_cov_54.711142_53037_54026

4. L-Cysteine:2-oxoglutarate aminotransferase, EC 2.6.1.1
   2-Oxoglutarate + L-Cysteine ⇌ L-Glutamate + Mercaptopyruvate  (cytosol)
   Genes: NODE_1_length_475860_cov_74.251346_368565_367378

5. L-Cysteate:2-oxoglutarate aminotransferase, EC 2.6.1.1
   2-Oxoglutarate + L-Cysteate ⇌ L-Glutamate + 3-Sulfopyruvate  (cytosol)
   Genes: NODE_1_length_475860_cov_74.251346_368565_367378

6. 3-Sulfino-L-alanine:2-oxoglutarate aminotransferase, EC 2.6.1.1
   2-Oxoglutarate + 3-Sulfinoalanine ⇌ L-Glutamate + 3-Sulfinopyruvate  (cytosol)
   Genes: NODE_1_length_475860_cov_74.251346_368565_367378

7. L-erythro-4-Hydroxyglutamate:2-oxoglutarate aminotransferase, EC 2.6.1.1
   2-Oxoglutarate + (2S,4R)-2-amino-4-hydroxypentanedioate ⇌ L-Glutamate + (2R)-2-hydroxy-4-oxopentanedioate  (cytosol)
   Genes: NODE_1_length_475860_cov_74.251346_368565_367378

Subsystem: L-asparagine degradation III (mammalian)